Organism: Homo sapiens

Associated metabolites:
PC(20:4(8Z,11Z,14Z,17Z)/20:4(6E,8Z,11Z,14Z)-OH(5S)); PC(20:4(8Z,11Z,14Z,17Z)/20:4(6Z,8E,10E,14Z)-2OH(5S,12R)); PC(20:4(8Z,11Z,14Z,17Z)/20:4(7E,9E,11Z,13E)-3OH(5S,6R,15S)); PC(20:4(8Z,11Z,14Z,17Z)/20:4(8Z,11Z,14Z,17Z)-2OH(5S,6R)); PC(20:4(8Z,11Z,14Z,17Z)/20:5(5Z,8Z,10E,14Z,17Z)-OH(12)); PC(20:4(8Z,11Z,14Z,17Z)/20:5(5Z,8Z,11Z,14Z,16E)-OH(18)); PC(20:4(8Z,11Z,14Z,17Z)/20:5(5Z,8Z,11Z,14Z,16E)-OH(18R)); PC(20:4(8Z,11Z,14Z,17Z)/20:5(6E,8Z,11Z,14Z,17Z)-OH(5)); PC(20:4(8Z,11Z,14Z,17Z)/20:5(7Z,9Z,11E,13E,17Z)-3OH(5,6,15)); PC(20:4(8Z,11Z,14Z,17Z)/22:5(4Z,7Z,10Z,13Z,19Z)-O(16,17)); PC(20:4(8Z,11Z,14Z,17Z)/22:6(4Z,7Z,10Z,12E,16Z,19Z)-OH(14)); PC(20:4(8Z,11Z,14Z,17Z)/22:6(4Z,7Z,10Z,13E,15E,19Z)-OH(17)); PC(20:4(8Z,11Z,14Z,17Z)/22:6(4Z,7Z,11E,13Z,15E,19Z)-2OH(10S,17)); PC(20:4(8Z,11Z,14Z,17Z)/22:6(4Z,8Z,10Z,13Z,16Z,19Z)-OH(7)); PC(20:4(8Z,11Z,14Z,17Z)/22:6(5Z,7Z,10Z,13Z,16Z,19Z)-OH(4)); PC(20:4(8Z,11Z,14Z,17Z)/22:6(5Z,8E,10Z,13Z,15E,19Z)-2OH(7S, 17S)); PC(20:4(8Z,11Z,14Z,17Z)/5-iso PGF2VI); PC(20:4(8Z,11Z,14Z,17Z)/6 keto-PGF1alpha); PC(20:4(8Z,11Z,14Z,17Z)/LTE4); PC(20:4(8Z,11Z,14Z,17Z)/PGD1); PC(20:4(8Z,11Z,14Z,17Z)/PGD2); PC(20:4(8Z,11Z,14Z,17Z)/PGE1); PC(20:4(8Z,11Z,14Z,17Z)/PGE2); PC(20:4(8Z,11Z,14Z,17Z)/PGF1alpha); PC(20:4(8Z,11Z,14Z,17Z)/PGF2alpha); PC(20:4(8Z,11Z,14Z,17Z)/PGJ2); PC(20:4(8Z,11Z,14Z,17Z)/TXB2); PC(20:5(5Z,8Z,10E,14Z,17Z)-OH(12)/14:0); PC(20:5(5Z,8Z,10E,14Z,17Z)-OH(12)/14:1(9Z)); PC(20:5(5Z,8Z,10E,14Z,17Z)-OH(12)/15:0); PC(20:5(5Z,8Z,10E,14Z,17Z)-OH(12)/16:0); PC(20:5(5Z,8Z,10E,14Z,17Z)-OH(12)/16:1(9Z)); PC(20:5(5Z,8Z,10E,14Z,17Z)-OH(12)/17:0); PC(20:5(5Z,8Z,10E,14Z,17Z)-OH(12)/18:0); PC(20:5(5Z,8Z,10E,14Z,17Z)-OH(12)/18:1(11Z)); PC(20:5(5Z,8Z,10E,14Z,17Z)-OH(12)/18:1(9Z)); PC(20:5(5Z,8Z,10E,14Z,17Z)-OH(12)/18:2(9Z,12Z)); PC(20:5(5Z,8Z,10E,14Z,17Z)-OH(12)/18:3(6Z,9Z,12Z)); PC(20:5(5Z,8Z,10E,14Z,17Z)-OH(12)/18:3(9Z,12Z,15Z)); PC(20:5(5Z,8Z,10E,14Z,17Z)-OH(12)/18:4(6Z,9Z,12Z,15Z)); PC(20:5(5Z,8Z,10E,14Z,17Z)-OH(12)/20:0); PC(20:5(5Z,8Z,10E,14Z,17Z)-OH(12)/20:1(11Z)); PC(20:5(5Z,8Z,10E,14Z,17Z)-OH(12)/20:2(11Z,14Z)); PC(20:5(5Z,8Z,10E,14Z,17Z)-OH(12)/20:3(5Z,8Z,11Z)); PC(20:5(5Z,8Z,10E,14Z,17Z)-OH(12)/20:3(8Z,11Z,14Z)); PC(20:5(5Z,8Z,10E,14Z,17Z)-OH(12)/20:4(5Z,8Z,11Z,14Z)); PC(20:5(5Z,8Z,10E,14Z,17Z)-OH(12)/20:4(8Z,11Z,14Z,17Z)); PC(20:5(5Z,8Z,10E,14Z,17Z)-OH(12)/20:5(5Z,8Z,11Z,14Z,17Z)); PC(20:5(5Z,8Z,10E,14Z,17Z)-OH(12)/22:0); PC(20:5(5Z,8Z,10E,14Z,17Z)-OH(12)/22:1(13Z)); PC(20:5(5Z,8Z,10E,14Z,17Z)-OH(12)/22:2(13Z,16Z)); PC(20:5(5Z,8Z,10E,14Z,17Z)-OH(12)/22:3(10Z,13Z,16Z)); PC(20:5(5Z,8Z,10E,14Z,17Z)-OH(12)/22:4(7Z,10Z,13Z,16Z)); PC(20:5(5Z,8Z,10E,14Z,17Z)-OH(12)/22:5(4Z,7Z,10Z,13Z,16Z)); PC(20:5(5Z,8Z,10E,14Z,17Z)-OH(12)/22:5(7Z,10Z,13Z,16Z,19Z)); PC(20:5(5Z,8Z,10E,14Z,17Z)-OH(12)/22:6(4Z,7Z,10Z,13Z,16Z,19Z)); PC(20:5(5Z,8Z,10E,14Z,17Z)-OH(12)/24:0); PC(20:5(5Z,8Z,10E,14Z,17Z)-OH(12)/24:1(15Z)); PC(20:5(5Z,8Z,10E,14Z,17Z)-OH(12)/2:0); PC(20:5(5Z,8Z,10E,14Z,17Z)-OH(12)/DiMe(11,3)); PC(20:5(5Z,8Z,10E,14Z,17Z)-OH(12)/DiMe(11,5)); PC(20:5(5Z,8Z,10E,14Z,17Z)-OH(12)/DiMe(13,5)); PC(20:5(5Z,8Z,10E,14Z,17Z)-OH(12)/DiMe(9,3)); PC(20:5(5Z,8Z,10E,14Z,17Z)-OH(12)/DiMe(9,5)); PC(20:5(5Z,8Z,10E,14Z,17Z)-OH(12)/P-16:0); PC(20:5(5Z,8Z,10E,14Z,17Z)-OH(12)/P-18:0); PC(20:5(5Z,8Z,10E,14Z,17Z)-OH(12)/P-18:1(11Z)); PC(20:5(5Z,8Z,10E,14Z,17Z)-OH(12)/P-18:1(9Z)); PC(20:5(5Z,8Z,11Z,14Z,16E)-OH(18)/14:0); PC(20:5(5Z,8Z,11Z,14Z,16E)-OH(18)/14:1(9Z)); PC(20:5(5Z,8Z,11Z,14Z,16E)-OH(18)/15:0); PC(20:5(5Z,8Z,11Z,14Z,16E)-OH(18)/16:0); PC(20:5(5Z,8Z,11Z,14Z,16E)-OH(18)/16:1(9Z)); PC(20:5(5Z,8Z,11Z,14Z,16E)-OH(18)/17:0); PC(20:5(5Z,8Z,11Z,14Z,16E)-OH(18)/18:0); PC(20:5(5Z,8Z,11Z,14Z,16E)-OH(18)/18:1(11Z)); PC(20:5(5Z,8Z,11Z,14Z,16E)-OH(18)/18:1(9Z)); PC(20:5(5Z,8Z,11Z,14Z,16E)-OH(18)/18:2(9Z,12Z)); PC(20:5(5Z,8Z,11Z,14Z,16E)-OH(18)/18:3(6Z,9Z,12Z)); PC(20:5(5Z,8Z,11Z,14Z,16E)-OH(18)/18:3(9Z,12Z,15Z)); PC(20:5(5Z,8Z,11Z,14Z,16E)-OH(18)/18:4(6Z,9Z,12Z,15Z)); PC(20:5(5Z,8Z,11Z,14Z,16E)-OH(18)/20:0); PC(20:5(5Z,8Z,11Z,14Z,16E)-OH(18)/20:1(11Z)); PC(20:5(5Z,8Z,11Z,14Z,16E)-OH(18)/20:2(11Z,14Z)); PC(20:5(5Z,8Z,11Z,14Z,16E)-OH(18)/20:3(5Z,8Z,11Z)); PC(20:5(5Z,8Z,11Z,14Z,16E)-OH(18)/20:3(8Z,11Z,14Z)); PC(20:5(5Z,8Z,11Z,14Z,16E)-OH(18)/20:4(5Z,8Z,11Z,14Z)); PC(20:5(5Z,8Z,11Z,14Z,16E)-OH(18)/20:4(8Z,11Z,14Z,17Z)); PC(20:5(5Z,8Z,11Z,14Z,16E)-OH(18)/20:5(5Z,8Z,11Z,14Z,17Z)); PC(20:5(5Z,8Z,11Z,14Z,16E)-OH(18)/22:0); PC(20:5(5Z,8Z,11Z,14Z,16E)-OH(18)/22:1(13Z)); PC(20:5(5Z,8Z,11Z,14Z,16E)-OH(18)/22:2(13Z,16Z)); PC(20:5(5Z,8Z,11Z,14Z,16E)-OH(18)/22:3(10Z,13Z,16Z)); PC(20:5(5Z,8Z,11Z,14Z,16E)-OH(18)/22:4(7Z,10Z,13Z,16Z)); PC(20:5(5Z,8Z,11Z,14Z,16E)-OH(18)/22:5(4Z,7Z,10Z,13Z,16Z)); PC(20:5(5Z,8Z,11Z,14Z,16E)-OH(18)/22:5(7Z,10Z,13Z,16Z,19Z)); PC(20:5(5Z,8Z,11Z,14Z,16E)-OH(18)/22:6(4Z,7Z,10Z,13Z,16Z,19Z)); PC(20:5(5Z,8Z,11Z,14Z,16E)-OH(18)/24:0); PC(20:5(5Z,8Z,11Z,14Z,16E)-OH(18)/24:1(15Z)); PC(20:5(5Z,8Z,11Z,14Z,16E)-OH(18)/2:0); PC(20:5(5Z,8Z,11Z,14Z,16E)-OH(18)/DiMe(11,3)); PC(20:5(5Z,8Z,11Z,14Z,16E)-OH(18)/DiMe(11,5)); PC(20:5(5Z,8Z,11Z,14Z,16E)-OH(18)/DiMe(13,5)); PC(20:5(5Z,8Z,11Z,14Z,16E)-OH(18)/DiMe(9,3)); PC(20:5(5Z,8Z,11Z,14Z,16E)-OH(18)/DiMe(9,5)); PC(20:5(5Z,8Z,11Z,14Z,16E)-OH(18)/P-16:0); PC(20:5(5Z,8Z,11Z,14Z,16E)-OH(18)/P-18:0); PC(20:5(5Z,8Z,11Z,14Z,16E)-OH(18)/P-18:1(11Z)); PC(20:5(5Z,8Z,11Z,14Z,16E)-OH(18)/P-18:1(9Z)); PC(20:5(5Z,8Z,11Z,14Z,16E)-OH(18R)/14:0); PC(20:5(5Z,8Z,11Z,14Z,16E)-OH(18R)/14:1(9Z)); PC(20:5(5Z,8Z,11Z,14Z,16E)-OH(18R)/15:0); PC(20:5(5Z,8Z,11Z,14Z,16E)-OH(18R)/16:0); PC(20:5(5Z,8Z,11Z,14Z,16E)-OH(18R)/16:1(9Z)); PC(20:5(5Z,8Z,11Z,14Z,16E)-OH(18R)/17:0); PC(20:5(5Z,8Z,11Z,14Z,16E)-OH(18R)/18:0); PC(20:5(5Z,8Z,11Z,14Z,16E)-OH(18R)/18:1(11Z)); PC(20:5(5Z,8Z,11Z,14Z,16E)-OH(18R)/18:1(9Z)); PC(20:5(5Z,8Z,11Z,14Z,16E)-OH(18R)/18:2(9Z,12Z)); PC(20:5(5Z,8Z,11Z,14Z,16E)-OH(18R)/18:3(6Z,9Z,12Z)); PC(20:5(5Z,8Z,11Z,14Z,16E)-OH(18R)/18:3(9Z,12Z,15Z)); PC(20:5(5Z,8Z,11Z,14Z,16E)-OH(18R)/18:4(6Z,9Z,12Z,15Z)); PC(20:5(5Z,8Z,11Z,14Z,16E)-OH(18R)/20:0); PC(20:5(5Z,8Z,11Z,14Z,16E)-OH(18R)/20:1(11Z)); PC(20:5(5Z,8Z,11Z,14Z,16E)-OH(18R)/20:2(11Z,14Z)); PC(20:5(5Z,8Z,11Z,14Z,16E)-OH(18R)/20:3(5Z,8Z,11Z)); PC(20:5(5Z,8Z,11Z,14Z,16E)-OH(18R)/20:3(8Z,11Z,14Z)); PC(20:5(5Z,8Z,11Z,14Z,16E)-OH(18R)/20:4(5Z,8Z,11Z,14Z)); PC(20:5(5Z,8Z,11Z,14Z,16E)-OH(18R)/20:4(8Z,11Z,14Z,17Z)); PC(20:5(5Z,8Z,11Z,14Z,16E)-OH(18R)/20:5(5Z,8Z,11Z,14Z,17Z)); PC(20:5(5Z,8Z,11Z,14Z,16E)-OH(18R)/22:0); PC(20:5(5Z,8Z,11Z,14Z,16E)-OH(18R)/22:1(13Z)); PC(20:5(5Z,8Z,11Z,14Z,16E)-OH(18R)/22:2(13Z,16Z)); PC(20:5(5Z,8Z,11Z,14Z,16E)-OH(18R)/22:3(10Z,13Z,16Z)); PC(20:5(5Z,8Z,11Z,14Z,16E)-OH(18R)/22:4(7Z,10Z,13Z,16Z)); PC(20:5(5Z,8Z,11Z,14Z,16E)-OH(18R)/22:5(4Z,7Z,10Z,13Z,16Z)); PC(20:5(5Z,8Z,11Z,14Z,16E)-OH(18R)/22:5(7Z,10Z,13Z,16Z,19Z)); PC(20:5(5Z,8Z,11Z,14Z,16E)-OH(18R)/22:6(4Z,7Z,10Z,13Z,16Z,19Z)); PC(20:5(5Z,8Z,11Z,14Z,16E)-OH(18R)/24:0); PC(20:5(5Z,8Z,11Z,14Z,16E)-OH(18R)/24:1(15Z)); PC(20:5(5Z,8Z,11Z,14Z,16E)-OH(18R)/2:0); PC(20:5(5Z,8Z,11Z,14Z,16E)-OH(18R)/DiMe(11,3)); PC(20:5(5Z,8Z,11Z,14Z,16E)-OH(18R)/DiMe(11,5)); PC(20:5(5Z,8Z,11Z,14Z,16E)-OH(18R)/DiMe(13,5)); PC(20:5(5Z,8Z,11Z,14Z,16E)-OH(18R)/DiMe(9,3)); PC(20:5(5Z,8Z,11Z,14Z,16E)-OH(18R)/DiMe(9,5)); PC(20:5(5Z,8Z,11Z,14Z,16E)-OH(18R)/P-16:0); PC(20:5(5Z,8Z,11Z,14Z,16E)-OH(18R)/P-18:0); PC(20:5(5Z,8Z,11Z,14Z,16E)-OH(18R)/P-18:1(11Z)); PC(20:5(5Z,8Z,11Z,14Z,16E)-OH(18R)/P-18:1(9Z)); PC(20:5(5Z,8Z,11Z,14Z,17Z)/18:1(12Z)-2OH(9,10)); PC(20:5(5Z,8Z,11Z,14Z,17Z)/18:1(12Z)-O(9S,10R)); PC(20:5(5Z,8Z,11Z,14Z,17Z)/18:1(9Z)-O(12,13)); PC(20:5(5Z,8Z,11Z,14Z,17Z)/18:2(10E,12Z)+=O(9)); PC(20:5(5Z,8Z,11Z,14Z,17Z)/18:2(9Z,11E)+=O(13)); PC(20:5(5Z,8Z,11Z,14Z,17Z)/18:3(10,12,15)-OH(9)); PC(20:5(5Z,8Z,11Z,14Z,17Z)/18:3(9,11,15)-OH(13)); PC(20:5(5Z,8Z,11Z,14Z,17Z)/20:3(5Z,11Z,14Z)-O(8,9)); PC(20:5(5Z,8Z,11Z,14Z,17Z)/20:3(5Z,8Z,11Z)-O(14R,15S)); PC(20:5(5Z,8Z,11Z,14Z,17Z)/20:3(5Z,8Z,14Z)-O(11S,12R)); PC(20:5(5Z,8Z,11Z,14Z,17Z)/20:3(6,8,11)-OH(5)); PC(20:5(5Z,8Z,11Z,14Z,17Z)/20:3(8Z,11Z,14Z)-2OH(5,6)); PC(20:5(5Z,8Z,11Z,14Z,17Z)/20:3(8Z,11Z,14Z)-O(5,6)); PC(20:5(5Z,8Z,11Z,14Z,17Z)/20:4(5E,8Z,12Z,14Z)-OH(11R)); PC(20:5(5Z,8Z,11Z,14Z,17Z)/20:4(5Z,7E,11Z,14Z)-OH(9)); PC(20:5(5Z,8Z,11Z,14Z,17Z)/20:4(5Z,8Z,10E,14Z)-OH(12S)); PC(20:5(5Z,8Z,11Z,14Z,17Z)/20:4(5Z,8Z,11Z,13E)+=O(15)); PC(20:5(5Z,8Z,11Z,14Z,17Z)/20:4(5Z,8Z,11Z,13E)-OH(15S)); PC(20:5(5Z,8Z,11Z,14Z,17Z)/20:4(5Z,8Z,11Z,14Z)-OH(16R)); PC(20:5(5Z,8Z,11Z,14Z,17Z)/20:4(5Z,8Z,11Z,14Z)-OH(17)); PC(20:5(5Z,8Z,11Z,14Z,17Z)/20:4(5Z,8Z,11Z,14Z)-OH(18R)); PC(20:5(5Z,8Z,11Z,14Z,17Z)/20:4(5Z,8Z,11Z,14Z)-OH(19S)); PC(20:5(5Z,8Z,11Z,14Z,17Z)/20:4(5Z,8Z,11Z,14Z)-OH(20)); PC(20:5(5Z,8Z,11Z,14Z,17Z)/20:4(6E,8Z,11Z,13E)-2OH(5S,15S)); PC(20:5(5Z,8Z,11Z,14Z,17Z)/20:4(6E,8Z,11Z,14Z)+=O(5)); PC(20:5(5Z,8Z,11Z,14Z,17Z)/20:4(6E,8Z,11Z,14Z)-OH(5S)); PC(20:5(5Z,8Z,11Z,14Z,17Z)/20:4(6Z,8E,10E,14Z)-2OH(5S,12R)); PC(20:5(5Z,8Z,11Z,14Z,17Z)/20:4(7E,9E,11Z,13E)-3OH(5S,6R,15S)); PC(20:5(5Z,8Z,11Z,14Z,17Z)/20:4(8Z,11Z,14Z,17Z)-2OH(5S,6R)); PC(20:5(5Z,8Z,11Z,14Z,17Z)/20:5(5Z,8Z,10E,14Z,17Z)-OH(12)); PC(20:5(5Z,8Z,11Z,14Z,17Z)/20:5(5Z,8Z,11Z,14Z,16E)-OH(18)); PC(20:5(5Z,8Z,11Z,14Z,17Z)/20:5(5Z,8Z,11Z,14Z,16E)-OH(18R)); PC(20:5(5Z,8Z,11Z,14Z,17Z)/20:5(6E,8Z,11Z,14Z,17Z)-OH(5)); PC(20:5(5Z,8Z,11Z,14Z,17Z)/20:5(7Z,9Z,11E,13E,17Z)-3OH(5,6,15)); PC(20:5(5Z,8Z,11Z,14Z,17Z)/22:5(4Z,7Z,10Z,13Z,19Z)-O(16,17)); PC(20:5(5Z,8Z,11Z,14Z,17Z)/22:6(4Z,7Z,10Z,12E,16Z,19Z)-OH(14)); PC(20:5(5Z,8Z,11Z,14Z,17Z)/22:6(4Z,7Z,10Z,13E,15E,19Z)-OH(17)); PC(20:5(5Z,8Z,11Z,14Z,17Z)/22:6(4Z,7Z,11E,13Z,15E,19Z)-2OH(10S,17)); PC(20:5(5Z,8Z,11Z,14Z,17Z)/22:6(4Z,8Z,10Z,13Z,16Z,19Z)-OH(7)); PC(20:5(5Z,8Z,11Z,14Z,17Z)/22:6(5Z,7Z,10Z,13Z,16Z,19Z)-OH(4)); PC(20:5(5Z,8Z,11Z,14Z,17Z)/22:6(5Z,8E,10Z,13Z,15E,19Z)-2OH(7S, 17S)); PC(20:5(5Z,8Z,11Z,14Z,17Z)/5-iso PGF2VI); PC(20:5(5Z,8Z,11Z,14Z,17Z)/6 keto-PGF1alpha); PC(20:5(5Z,8Z,11Z,14Z,17Z)/LTE4); PC(20:5(5Z,8Z,11Z,14Z,17Z)/PGD1); PC(20:5(5Z,8Z,11Z,14Z,17Z)/PGD2); PC(20:5(5Z,8Z,11Z,14Z,17Z)/PGE1); PC(20:5(5Z,8Z,11Z,14Z,17Z)/PGE2); PC(20:5(5Z,8Z,11Z,14Z,17Z)/PGF1alpha); PC(20:5(5Z,8Z,11Z,14Z,17Z)/PGF2alpha); PC(20:5(5Z,8Z,11Z,14Z,17Z)/PGJ2); PC(20:5(5Z,8Z,11Z,14Z,17Z)/TXB2); PC(20:5(6E,8Z,11Z,14Z,17Z)-OH(5)/14:0); PC(20:5(6E,8Z,11Z,14Z,17Z)-OH(5)/14:1(9Z)); PC(20:5(6E,8Z,11Z,14Z,17Z)-OH(5)/15:0); PC(20:5(6E,8Z,11Z,14Z,17Z)-OH(5)/16:0); PC(20:5(6E,8Z,11Z,14Z,17Z)-OH(5)/16:1(9Z)); PC(20:5(6E,8Z,11Z,14Z,17Z)-OH(5)/17:0); PC(20:5(6E,8Z,11Z,14Z,17Z)-OH(5)/18:0); PC(20:5(6E,8Z,11Z,14Z,17Z)-OH(5)/18:1(11Z)); PC(20:5(6E,8Z,11Z,14Z,17Z)-OH(5)/18:1(9Z)); PC(20:5(6E,8Z,11Z,14Z,17Z)-OH(5)/18:2(9Z,12Z)); PC(20:5(6E,8Z,11Z,14Z,17Z)-OH(5)/18:3(6Z,9Z,12Z)); PC(20:5(6E,8Z,11Z,14Z,17Z)-OH(5)/18:3(9Z,12Z,15Z)); PC(20:5(6E,8Z,11Z,14Z,17Z)-OH(5)/18:4(6Z,9Z,12Z,15Z)); PC(20:5(6E,8Z,11Z,14Z,17Z)-OH(5)/20:0); PC(20:5(6E,8Z,11Z,14Z,17Z)-OH(5)/20:1(11Z)); PC(20:5(6E,8Z,11Z,14Z,17Z)-OH(5)/20:2(11Z,14Z)); PC(20:5(6E,8Z,11Z,14Z,17Z)-OH(5)/20:3(5Z,8Z,11Z)); PC(20:5(6E,8Z,11Z,14Z,17Z)-OH(5)/20:3(8Z,11Z,14Z)); PC(20:5(6E,8Z,11Z,14Z,17Z)-OH(5)/20:4(5Z,8Z,11Z,14Z)); PC(20:5(6E,8Z,11Z,14Z,17Z)-OH(5)/20:4(8Z,11Z,14Z,17Z)); PC(20:5(6E,8Z,11Z,14Z,17Z)-OH(5)/20:5(5Z,8Z,11Z,14Z,17Z)); PC(20:5(6E,8Z,11Z,14Z,17Z)-OH(5)/22:0); PC(20:5(6E,8Z,11Z,14Z,17Z)-OH(5)/22:1(13Z)); PC(20:5(6E,8Z,11Z,14Z,17Z)-OH(5)/22:2(13Z,16Z)); PC(20:5(6E,8Z,11Z,14Z,17Z)-OH(5)/22:3(10Z,13Z,16Z)); PC(20:5(6E,8Z,11Z,14Z,17Z)-OH(5)/22:4(7Z,10Z,13Z,16Z)); PC(20:5(6E,8Z,11Z,14Z,17Z)-OH(5)/22:5(4Z,7Z,10Z,13Z,16Z)); PC(20:5(6E,8Z,11Z,14Z,17Z)-OH(5)/22:5(7Z,10Z,13Z,16Z,19Z)); PC(20:5(6E,8Z,11Z,14Z,17Z)-OH(5)/22:6(4Z,7Z,10Z,13Z,16Z,19Z)); PC(20:5(6E,8Z,11Z,14Z,17Z)-OH(5)/24:0); PC(20:5(6E,8Z,11Z,14Z,17Z)-OH(5)/24:1(15Z)); PC(20:5(6E,8Z,11Z,14Z,17Z)-OH(5)/2:0); PC(20:5(6E,8Z,11Z,14Z,17Z)-OH(5)/DiMe(11,3)); PC(20:5(6E,8Z,11Z,14Z,17Z)-OH(5)/DiMe(11,5)); PC(20:5(6E,8Z,11Z,14Z,17Z)-OH(5)/DiMe(13,5)); PC(20:5(6E,8Z,11Z,14Z,17Z)-OH(5)/DiMe(9,3)); PC(20:5(6E,8Z,11Z,14Z,17Z)-OH(5)/DiMe(9,5)); PC(20:5(6E,8Z,11Z,14Z,17Z)-OH(5)/P-16:0); PC(20:5(6E,8Z,11Z,14Z,17Z)-OH(5)/P-18:0); PC(20:5(6E,8Z,11Z,14Z,17Z)-OH(5)/P-18:1(11Z)); PC(20:5(6E,8Z,11Z,14Z,17Z)-OH(5)/P-18:1(9Z)); PC(20:5(7Z,9Z,11E,13E,17Z)-3OH(5,6,15)/14:0); PC(20:5(7Z,9Z,11E,13E,17Z)-3OH(5,6,15)/14:1(9Z)); PC(20:5(7Z,9Z,11E,13E,17Z)-3OH(5,6,15)/15:0); PC(20:5(7Z,9Z,11E,13E,17Z)-3OH(5,6,15)/16:0); PC(20:5(7Z,9Z,11E,13E,17Z)-3OH(5,6,15)/16:1(9Z)); PC(20:5(7Z,9Z,11E,13E,17Z)-3OH(5,6,15)/17:0); PC(20:5(7Z,9Z,11E,13E,17Z)-3OH(5,6,15)/18:0); PC(20:5(7Z,9Z,11E,13E,17Z)-3OH(5,6,15)/18:1(11Z)); PC(20:5(7Z,9Z,11E,13E,17Z)-3OH(5,6,15)/18:1(9Z)); PC(20:5(7Z,9Z,11E,13E,17Z)-3OH(5,6,15)/18:2(9Z,12Z)); PC(20:5(7Z,9Z,11E,13E,17Z)-3OH(5,6,15)/18:3(6Z,9Z,12Z)); PC(20:5(7Z,9Z,11E,13E,17Z)-3OH(5,6,15)/18:3(9Z,12Z,15Z)); PC(20:5(7Z,9Z,11E,13E,17Z)-3OH(5,6,15)/18:4(6Z,9Z,12Z,15Z)); PC(20:5(7Z,9Z,11E,13E,17Z)-3OH(5,6,15)/20:0); PC(20:5(7Z,9Z,11E,13E,17Z)-3OH(5,6,15)/20:1(11Z)); PC(20:5(7Z,9Z,11E,13E,17Z)-3OH(5,6,15)/20:2(11Z,14Z)); PC(20:5(7Z,9Z,11E,13E,17Z)-3OH(5,6,15)/20:3(5Z,8Z,11Z)); PC(20:5(7Z,9Z,11E,13E,17Z)-3OH(5,6,15)/20:3(8Z,11Z,14Z)); PC(20:5(7Z,9Z,11E,13E,17Z)-3OH(5,6,15)/20:4(5Z,8Z,11Z,14Z)); PC(20:5(7Z,9Z,11E,13E,17Z)-3OH(5,6,15)/20:4(8Z,11Z,14Z,17Z)); PC(20:5(7Z,9Z,11E,13E,17Z)-3OH(5,6,15)/20:5(5Z,8Z,11Z,14Z,17Z)); PC(20:5(7Z,9Z,11E,13E,17Z)-3OH(5,6,15)/22:0); PC(20:5(7Z,9Z,11E,13E,17Z)-3OH(5,6,15)/22:1(13Z)); PC(20:5(7Z,9Z,11E,13E,17Z)-3OH(5,6,15)/22:2(13Z,16Z)); PC(20:5(7Z,9Z,11E,13E,17Z)-3OH(5,6,15)/22:3(10Z,13Z,16Z)); PC(20:5(7Z,9Z,11E,13E,17Z)-3OH(5,6,15)/22:4(7Z,10Z,13Z,16Z)); PC(20:5(7Z,9Z,11E,13E,17Z)-3OH(5,6,15)/22:5(4Z,7Z,10Z,13Z,16Z)); PC(20:5(7Z,9Z,11E,13E,17Z)-3OH(5,6,15)/22:5(7Z,10Z,13Z,16Z,19Z)); PC(20:5(7Z,9Z,11E,13E,17Z)-3OH(5,6,15)/22:6(4Z,7Z,10Z,13Z,16Z,19Z)); PC(20:5(7Z,9Z,11E,13E,17Z)-3OH(5,6,15)/24:0); PC(20:5(7Z,9Z,11E,13E,17Z)-3OH(5,6,15)/24:1(15Z)); PC(20:5(7Z,9Z,11E,13E,17Z)-3OH(5,6,15)/2:0); PC(20:5(7Z,9Z,11E,13E,17Z)-3OH(5,6,15)/DiMe(11,3)); PC(20:5(7Z,9Z,11E,13E,17Z)-3OH(5,6,15)/DiMe(11,5)); PC(20:5(7Z,9Z,11E,13E,17Z)-3OH(5,6,15)/DiMe(13,5)); PC(20:5(7Z,9Z,11E,13E,17Z)-3OH(5,6,15)/DiMe(9,3)); PC(20:5(7Z,9Z,11E,13E,17Z)-3OH(5,6,15)/DiMe(9,5)); PC(20:5(7Z,9Z,11E,13E,17Z)-3OH(5,6,15)/P-16:0); PC(20:5(7Z,9Z,11E,13E,17Z)-3OH(5,6,15)/P-18:0); PC(20:5(7Z,9Z,11E,13E,17Z)-3OH(5,6,15)/P-18:1(11Z)); PC(20:5(7Z,9Z,11E,13E,17Z)-3OH(5,6,15)/P-18:1(9Z)); PC(22:0/18:1(12Z)-2OH(9,10)); PC(22:0/18:1(12Z)-O(9S,10R)); PC(22:0/18:1(9Z)-O(12,13)); PC(22:0/18:2(10E,12Z)+=O(9)); PC(22:0/18:2(9Z,11E)+=O(13)); PC(22:0/18:3(10,12,15)-OH(9)); PC(22:0/18:3(9,11,15)-OH(13)); PC(22:0/20:3(5Z,11Z,14Z)-O(8,9)); PC(22:0/20:3(5Z,8Z,11Z)-O(14R,15S)); PC(22:0/20:3(5Z,8Z,14Z)-O(11S,12R)); PC(22:0/20:3(6,8,11)-OH(5)); PC(22:0/20:3(8Z,11Z,14Z)-2OH(5,6)); PC(22:0/20:3(8Z,11Z,14Z)-O(5,6)); PC(22:0/20:4(5E,8Z,12Z,14Z)-OH(11R)); PC(22:0/20:4(5Z,7E,11Z,14Z)-OH(9)); PC(22:0/20:4(5Z,8Z,10E,14Z)-OH(12S)); PC(22:0/20:4(5Z,8Z,11Z,13E)+=O(15)); PC(22:0/20:4(5Z,8Z,11Z,13E)-OH(15S)); PC(22:0/20:4(5Z,8Z,11Z,14Z)-OH(16R)); PC(22:0/20:4(5Z,8Z,11Z,14Z)-OH(17)); PC(22:0/20:4(5Z,8Z,11Z,14Z)-OH(18R)); PC(22:0/20:4(5Z,8Z,11Z,14Z)-OH(19S)); PC(22:0/20:4(5Z,8Z,11Z,14Z)-OH(20)); PC(22:0/20:4(6E,8Z,11Z,13E)-2OH(5S,15S)); PC(22:0/20:4(6E,8Z,11Z,14Z)+=O(5)); PC(22:0/20:4(6E,8Z,11Z,14Z)-OH(5S)); PC(22:0/20:4(6Z,8E,10E,14Z)-2OH(5S,12R)); PC(22:0/20:4(7E,9E,11Z,13E)-3OH(5S,6R,15S)); PC(22:0/20:4(8Z,11Z,14Z,17Z)-2OH(5S,6R)); PC(22:0/20:5(5Z,8Z,10E,14Z,17Z)-OH(12)); PC(22:0/20:5(5Z,8Z,11Z,14Z,16E)-OH(18)); PC(22:0/20:5(5Z,8Z,11Z,14Z,16E)-OH(18R)); PC(22:0/20:5(6E,8Z,11Z,14Z,17Z)-OH(5)); PC(22:0/20:5(7Z,9Z,11E,13E,17Z)-3OH(5,6,15)); PC(22:0/22:5(4Z,7Z,10Z,13Z,19Z)-O(16,17)); PC(22:0/22:6(4Z,7Z,10Z,12E,16Z,19Z)-OH(14)); PC(22:0/22:6(4Z,7Z,10Z,13E,15E,19Z)-OH(17)); PC(22:0/22:6(4Z,7Z,11E,13Z,15E,19Z)-2OH(10S,17)); PC(22:0/22:6(4Z,8Z,10Z,13Z,16Z,19Z)-OH(7)); PC(22:0/22:6(5Z,7Z,10Z,13Z,16Z,19Z)-OH(4)); PC(22:0/22:6(5Z,8E,10Z,13Z,15E,19Z)-2OH(7S, 17S)); PC(22:0/5-iso PGF2VI); PC(22:0/6 keto-PGF1alpha); PC(22:0/LTE4); PC(22:0/PGD1); PC(22:0/PGD2); PC(22:0/PGE1); PC(22:0/PGE2); PC(22:0/PGF1alpha); PC(22:0/PGF2alpha); PC(22:0/PGJ2); PC(22:0/TXB2); PC(22:1(13Z)/18:1(12Z)-2OH(9,10)); PC(22:1(13Z)/18:1(12Z)-O(9S,10R)); PC(22:1(13Z)/18:1(9Z)-O(12,13)); PC(22:1(13Z)/18:2(10E,12Z)+=O(9)); PC(22:1(13Z)/18:2(9Z,11E)+=O(13)); PC(22:1(13Z)/18:3(10,12,15)-OH(9)); PC(22:1(13Z)/18:3(9,11,15)-OH(13)); PC(22:1(13Z)/20:3(5Z,11Z,14Z)-O(8,9)); PC(22:1(13Z)/20:3(5Z,8Z,11Z)-O(14R,15S)); PC(22:1(13Z)/20:3(5Z,8Z,14Z)-O(11S,12R)); PC(22:1(13Z)/20:3(6,8,11)-OH(5)); PC(22:1(13Z)/20:3(8Z,11Z,14Z)-2OH(5,6)); PC(22:1(13Z)/20:3(8Z,11Z,14Z)-O(5,6)); PC(22:1(13Z)/20:4(5E,8Z,12Z,14Z)-OH(11R)); PC(22:1(13Z)/20:4(5Z,7E,11Z,14Z)-OH(9)); PC(22:1(13Z)/20:4(5Z,8Z,10E,14Z)-OH(12S)); PC(22:1(13Z)/20:4(5Z,8Z,11Z,13E)+=O(15)); PC(22:1(13Z)/20:4(5Z,8Z,11Z,13E)-OH(15S)); PC(22:1(13Z)/20:4(5Z,8Z,11Z,14Z)-OH(16R)); PC(22:1(13Z)/20:4(5Z,8Z,11Z,14Z)-OH(17)); PC(22:1(13Z)/20:4(5Z,8Z,11Z,14Z)-OH(18R)); PC(22:1(13Z)/20:4(5Z,8Z,11Z,14Z)-OH(19S)); PC(22:1(13Z)/20:4(5Z,8Z,11Z,14Z)-OH(20)); PC(22:1(13Z)/20:4(6E,8Z,11Z,13E)-2OH(5S,15S)); PC(22:1(13Z)/20:4(6E,8Z,11Z,14Z)+=O(5)); PC(22:1(13Z)/20:4(6E,8Z,11Z,14Z)-OH(5S)); PC(22:1(13Z)/20:4(6Z,8E,10E,14Z)-2OH(5S,12R)); PC(22:1(13Z)/20:4(7E,9E,11Z,13E)-3OH(5S,6R,15S)); PC(22:1(13Z)/20:4(8Z,11Z,14Z,17Z)-2OH(5S,6R)); PC(22:1(13Z)/20:5(5Z,8Z,10E,14Z,17Z)-OH(12)); PC(22:1(13Z)/20:5(5Z,8Z,11Z,14Z,16E)-OH(18)); PC(22:1(13Z)/20:5(5Z,8Z,11Z,14Z,16E)-OH(18R)); PC(22:1(13Z)/20:5(6E,8Z,11Z,14Z,17Z)-OH(5)); PC(22:1(13Z)/20:5(7Z,9Z,11E,13E,17Z)-3OH(5,6,15)); PC(22:1(13Z)/22:5(4Z,7Z,10Z,13Z,19Z)-O(16,17)); PC(22:1(13Z)/22:6(4Z,7Z,10Z,12E,16Z,19Z)-OH(14)); PC(22:1(13Z)/22:6(4Z,7Z,10Z,13E,15E,19Z)-OH(17)); PC(22:1(13Z)/22:6(4Z,7Z,11E,13Z,15E,19Z)-2OH(10S,17)); PC(22:1(13Z)/22:6(4Z,8Z,10Z,13Z,16Z,19Z)-OH(7)); PC(22:1(13Z)/22:6(5Z,7Z,10Z,13Z,16Z,19Z)-OH(4)); PC(22:1(13Z)/22:6(5Z,8E,10Z,13Z,15E,19Z)-2OH(7S, 17S)); PC(22:1(13Z)/5-iso PGF2VI); PC(22:1(13Z)/6 keto-PGF1alpha); PC(22:1(13Z)/LTE4); PC(22:1(13Z)/PGD1); PC(22:1(13Z)/PGD2); PC(22:1(13Z)/PGE1); PC(22:1(13Z)/PGE2); PC(22:1(13Z)/PGF1alpha); PC(22:1(13Z)/PGF2alpha); PC(22:1(13Z)/PGJ2); PC(22:1(13Z)/TXB2); PC(22:2(13Z,16Z)/18:1(12Z)-2OH(9,10)); PC(22:2(13Z,16Z)/18:1(12Z)-O(9S,10R)); PC(22:2(13Z,16Z)/18:1(9Z)-O(12,13)); PC(22:2(13Z,16Z)/18:2(10E,12Z)+=O(9)); PC(22:2(13Z,16Z)/18:2(9Z,11E)+=O(13)); PC(22:2(13Z,16Z)/18:3(10,12,15)-OH(9)); PC(22:2(13Z,16Z)/18:3(9,11,15)-OH(13)); PC(22:2(13Z,16Z)/20:3(5Z,11Z,14Z)-O(8,9)); PC(22:2(13Z,16Z)/20:3(5Z,8Z,11Z)-O(14R,15S)); PC(22:2(13Z,16Z)/20:3(5Z,8Z,14Z)-O(11S,12R)); PC(22:2(13Z,16Z)/20:3(6,8,11)-OH(5)); PC(22:2(13Z,16Z)/20:3(8Z,11Z,14Z)-2OH(5,6)); PC(22:2(13Z,16Z)/20:3(8Z,11Z,14Z)-O(5,6)); PC(22:2(13Z,16Z)/20:4(5E,8Z,12Z,14Z)-OH(11R)); PC(22:2(13Z,16Z)/20:4(5Z,7E,11Z,14Z)-OH(9)); PC(22:2(13Z,16Z)/20:4(5Z,8Z,10E,14Z)-OH(12S)); PC(22:2(13Z,16Z)/20:4(5Z,8Z,11Z,13E)+=O(15)); PC(22:2(13Z,16Z)/20:4(5Z,8Z,11Z,13E)-OH(15S)); PC(22:2(13Z,16Z)/20:4(5Z,8Z,11Z,14Z)-OH(16R)); PC(22:2(13Z,16Z)/20:4(5Z,8Z,11Z,14Z)-OH(17)); PC(22:2(13Z,16Z)/20:4(5Z,8Z,11Z,14Z)-OH(18R)); PC(22:2(13Z,16Z)/20:4(5Z,8Z,11Z,14Z)-OH(19S)); PC(22:2(13Z,16Z)/20:4(5Z,8Z,11Z,14Z)-OH(20)); PC(22:2(13Z,16Z)/20:4(6E,8Z,11Z,13E)-2OH(5S,15S)); PC(22:2(13Z,16Z)/20:4(6E,8Z,11Z,14Z)+=O(5)); PC(22:2(13Z,16Z)/20:4(6E,8Z,11Z,14Z)-OH(5S)); PC(22:2(13Z,16Z)/20:4(6Z,8E,10E,14Z)-2OH(5S,12R)); PC(22:2(13Z,16Z)/20:4(7E,9E,11Z,13E)-3OH(5S,6R,15S)); PC(22:2(13Z,16Z)/20:4(8Z,11Z,14Z,17Z)-2OH(5S,6R)); PC(22:2(13Z,16Z)/20:5(5Z,8Z,10E,14Z,17Z)-OH(12)); PC(22:2(13Z,16Z)/20:5(5Z,8Z,11Z,14Z,16E)-OH(18)); PC(22:2(13Z,16Z)/20:5(5Z,8Z,11Z,14Z,16E)-OH(18R)); PC(22:2(13Z,16Z)/20:5(6E,8Z,11Z,14Z,17Z)-OH(5)); PC(22:2(13Z,16Z)/20:5(7Z,9Z,11E,13E,17Z)-3OH(5,6,15)); PC(22:2(13Z,16Z)/22:5(4Z,7Z,10Z,13Z,19Z)-O(16,17)); PC(22:2(13Z,16Z)/22:6(4Z,7Z,10Z,12E,16Z,19Z)-OH(14)); PC(22:2(13Z,16Z)/22:6(4Z,7Z,10Z,13E,15E,19Z)-OH(17)); PC(22:2(13Z,16Z)/22:6(4Z,7Z,11E,13Z,15E,19Z)-2OH(10S,17)); PC(22:2(13Z,16Z)/22:6(4Z,8Z,10Z,13Z,16Z,19Z)-OH(7)); PC(22:2(13Z,16Z)/22:6(5Z,7Z,10Z,13Z,16Z,19Z)-OH(4)); PC(22:2(13Z,16Z)/22:6(5Z,8E,10Z,13Z,15E,19Z)-2OH(7S, 17S)); PC(22:2(13Z,16Z)/5-iso PGF2VI); PC(22:2(13Z,16Z)/6 keto-PGF1alpha); PC(22:2(13Z,16Z)/LTE4); PC(22:2(13Z,16Z)/PGD1); PC(22:2(13Z,16Z)/PGD2); PC(22:2(13Z,16Z)/PGE1); PC(22:2(13Z,16Z)/PGE2); PC(22:2(13Z,16Z)/PGF1alpha); PC(22:2(13Z,16Z)/PGF2alpha); PC(22:2(13Z,16Z)/PGJ2); PC(22:2(13Z,16Z)/TXB2); PC(22:3(10Z,13Z,16Z)/18:1(12Z)-2OH(9,10)); PC(22:3(10Z,13Z,16Z)/18:1(12Z)-O(9S,10R)); PC(22:3(10Z,13Z,16Z)/18:1(9Z)-O(12,13)); PC(22:3(10Z,13Z,16Z)/18:2(10E,12Z)+=O(9)); PC(22:3(10Z,13Z,16Z)/18:2(9Z,11E)+=O(13)); PC(22:3(10Z,13Z,16Z)/18:3(10,12,15)-OH(9)); PC(22:3(10Z,13Z,16Z)/18:3(9,11,15)-OH(13)); PC(22:3(10Z,13Z,16Z)/20:3(5Z,11Z,14Z)-O(8,9)); PC(22:3(10Z,13Z,16Z)/20:3(5Z,8Z,11Z)-O(14R,15S)); PC(22:3(10Z,13Z,16Z)/20:3(5Z,8Z,14Z)-O(11S,12R)); PC(22:3(10Z,13Z,16Z)/20:3(6,8,11)-OH(5)); PC(22:3(10Z,13Z,16Z)/20:3(8Z,11Z,14Z)-2OH(5,6)); PC(22:3(10Z,13Z,16Z)/20:3(8Z,11Z,14Z)-O(5,6)); PC(22:3(10Z,13Z,16Z)/20:4(5E,8Z,12Z,14Z)-OH(11R)); PC(22:3(10Z,13Z,16Z)/20:4(5Z,7E,11Z,14Z)-OH(9)); PC(22:3(10Z,13Z,16Z)/20:4(5Z,8Z,10E,14Z)-OH(12S)); PC(22:3(10Z,13Z,16Z)/20:4(5Z,8Z,11Z,13E)+=O(15)); PC(22:3(10Z,13Z,16Z)/20:4(5Z,8Z,11Z,13E)-OH(15S)); PC(22:3(10Z,13Z,16Z)/20:4(5Z,8Z,11Z,14Z)-OH(16R)); PC(22:3(10Z,13Z,16Z)/20:4(5Z,8Z,11Z,14Z)-OH(17)); PC(22:3(10Z,13Z,16Z)/20:4(5Z,8Z,11Z,14Z)-OH(18R)); PC(22:3(10Z,13Z,16Z)/20:4(5Z,8Z,11Z,14Z)-OH(19S)); PC(22:3(10Z,13Z,16Z)/20:4(5Z,8Z,11Z,14Z)-OH(20)); PC(22:3(10Z,13Z,16Z)/20:4(6E,8Z,11Z,13E)-2OH(5S,15S)); PC(22:3(10Z,13Z,16Z)/20:4(6E,8Z,11Z,14Z)+=O(5)); PC(22:3(10Z,13Z,16Z)/20:4(6E,8Z,11Z,14Z)-OH(5S)); PC(22:3(10Z,13Z,16Z)/20:4(6Z,8E,10E,14Z)-2OH(5S,12R)); PC(22:3(10Z,13Z,16Z)/20:4(7E,9E,11Z,13E)-3OH(5S,6R,15S)); PC(22:3(10Z,13Z,16Z)/20:4(8Z,11Z,14Z,17Z)-2OH(5S,6R)); PC(22:3(10Z,13Z,16Z)/20:5(5Z,8Z,10E,14Z,17Z)-OH(12)); PC(22:3(10Z,13Z,16Z)/20:5(5Z,8Z,11Z,14Z,16E)-OH(18)); PC(22:3(10Z,13Z,16Z)/20:5(5Z,8Z,11Z,14Z,16E)-OH(18R)); PC(22:3(10Z,13Z,16Z)/20:5(6E,8Z,11Z,14Z,17Z)-OH(5)); PC(22:3(10Z,13Z,16Z)/20:5(7Z,9Z,11E,13E,17Z)-3OH(5,6,15)); PC(22:3(10Z,13Z,16Z)/22:5(4Z,7Z,10Z,13Z,19Z)-O(16,17)); PC(22:3(10Z,13Z,16Z)/22:6(4Z,7Z,10Z,12E,16Z,19Z)-OH(14)); PC(22:3(10Z,13Z,16Z)/22:6(4Z,7Z,10Z,13E,15E,19Z)-OH(17)); PC(22:3(10Z,13Z,16Z)/22:6(4Z,7Z,11E,13Z,15E,19Z)-2OH(10S,17)); PC(22:3(10Z,13Z,16Z)/22:6(4Z,8Z,10Z,13Z,16Z,19Z)-OH(7)); PC(22:3(10Z,13Z,16Z)/22:6(5Z,7Z,10Z,13Z,16Z,19Z)-OH(4))

Protein: Phospholipase D1 (gene PLD1, UniProt Q13393, HMDBP00082, locus 3q26); also called Choline phosphatase 1, PLD 1, Phosphatidylcholine-hydrolyzing phospholipase D1, hPLD1 (part 8 of 11)